CMP phosphorylation in an organism or community that the file does not name
Subsystem of GCA_000024945.1 (dienerlab/2026_strain_course), a genome-scale metabolic model of an organism or community that the file does not name. It holds 15 reactions and 1 gene.

1. ATP:2'-deoxy-5-hydroxymethylcytidine-5'-diphosphate phosphotransferase (rxn00107_c0), EC 2.7.4.6
   ATP + 2'-Deoxy-5-hydroxymethylcytidine-5'-diphosphate <=> ADP + 2'-Deoxy-5-hydroxymethylcytidine-5'-triphosphate  (cytosol)

2. ATP:UDP phosphotransferase (rxn00117_c0), EC 2.7.4.6
   ATP + UDP <=> ADP + UTP  (cytosol)

3. ATP:UMP phosphotransferase (rxn00119_c0), EC 2.7.4.22, 2.7.4.14
   H+ + ATP + UMP <=> ADP + UDP  (cytosol)
   Genes: CP001820_1_859

4. ATP:GDP phosphotransferase (rxn00237_c0), EC 2.7.4.6
   ATP + GDP <=> ADP + GTP  (cytosol)

5. ATP:nucleoside-diphosphate phosphotransferase (rxn00238_c0), EC 2.7.4.6
   ATP + NDP <=> ADP + NTP  (cytosol)

6. ATP:CMP phosphotransferase (rxn00364_c0), EC 2.7.4.22, 2.7.4.14
   H+ + ATP + CMP => ADP + CDP  (cytosol)
   Genes: CP001820_1_859

7. ATP:CDP phosphotransferase (rxn00409_c0), EC 2.7.4.6
   ATP + CDP <=> ADP + CTP  (cytosol)

8. ATP:IDP phosphotransferase (rxn00515_c0), EC 2.7.4.6
   ATP + IDP <=> ADP + ITP  (cytosol)

9. ATP:dADP phosphotransferase (rxn00839_c0), EC 2.7.4.6
   ATP + dADP <=> ADP + dATP  (cytosol)

10. ATP:dCMP phosphotransferase (rxn01219_c0), EC 2.7.4.22, 2.7.4.14
   H+ + ATP + dCMP <=> ADP + dCDP  (cytosol)
   Genes: CP001820_1_859

11. ATP:dCDP phosphotransferase (rxn01673_c0), EC 2.7.4.6
   ATP + dCDP <=> ADP + dCTP  (cytosol)

12. ATP:dGDP phosphotransferase (rxn01353_c0), EC 2.7.4.6
   ATP + dGDP <=> ADP + dGTP  (cytosol)

13. ATP:dTDP phosphotransferase (rxn01512_c0), EC 2.7.4.6
   ATP + dTDP <=> ADP + TTP  (cytosol)

14. ATP:dUDP phosphotransferase (rxn01678_c0), EC 2.7.4.6
   ATP + dUDP <=> ADP + dUTP  (cytosol)

15. ATP:dIDP phosphotransferase (rxn02517_c0), EC 2.7.4.6
   ATP + dIDP <=> ADP + dITP  (cytosol)